Riboflavin metabolism in Homo sapiens
Subsystem of Generic genome-scale metabolic model of Homo sapiens (vttresearch/Comp2GPR), a genome-scale metabolic model of Homo sapiens. It holds 3 reactions and 6 genes.
The model file names no subsystems; reactions are grouped by the subsystem or pathway that their identifiers have in BiGG, VMH, KEGG or MetaCyc, so a group may be only a fragment of its pathway.

1. FAD nucleotidohydrolase, EC 3.6.1.9, 3.6.1.18
   FAD + H2O => AMP + FMN + 2 H+  (cytosol)
   Genes: ENPP3 or ENPP1
   Evidence: PMID 11579996, 11946484, 1315502, 5636362, 8881717, 9211338
   Rhea 13890, 13889; KEGG R00160; MetaNetX MNXR198816

2. riboflavin-5-phosphate phosphohydrolase, EC 3.1.3.2
   FMN + H2O => Pi + riboflavin  (cytosol)
   Genes: ACP3 or ACP4 or ACP7
   Evidence: PMID 12623014, 14630025
   Rhea 35588, 35587; KEGG R00548; MetaNetX MNXR198812

3. Acid Phosphatase (FMN), Extracellular
   FMN + H2O => Pi + riboflavin  (extracellular)
   Genes: ALPI
   Rhea 35588, 35587; KEGG R00548; MetaNetX MNXR198812

Genes: ACP3, ACP4, ACP7, ENPP3, ENPP1, ALPI